Retinol metabolism in an organism or community that the file does not name
Subsystem of EaedisUSNM41457 (maureencarey/paradigm), a genome-scale metabolic model of an organism or community that the file does not name. It holds 3 reactions and 1 gene.
The model file names no subsystems; reactions are grouped by the subsystem or pathway that their identifiers have in BiGG, VMH, KEGG or MetaCyc, so a group may be only a fragment of its pathway.

reaction | equation | compartment | EC | gene rule | PMID
Palmitoyl-CoA:retinol O-acyltransferase (cis-retinol) | Palmitoyl-CoA (n-C16:0CoA) [cytoplasm] + 11-cis-Retinol [cytoplasm] => CoA [cytoplasm] + 11-cis-Retinyl palmitate [eyespot] | several | 2.3.1.76 | EDEG_02849-t26_1-p1 | -
Acetyl-CoA:retinol O-acyltransferase | Acetyl-CoA [cytoplasm] + All-trans-Retinol [cytoplasm] => CoA [cytoplasm] + All-trans-Retinyl acetate [eyespot] | several | - | EDEG_02849-t26_1-p1 | -
Palmitoyl-CoA:retinol O-acyltransferase (trans-retinol) | Palmitoyl-CoA (n-C16:0CoA) [cytoplasm] + All-trans-Retinol [cytoplasm] => CoA [cytoplasm] + All-trans-Retinyl palmitate [eyespot] | several | 2.3.1.76 | EDEG_02849-t26_1-p1 | -